One subsystem of EMBL GEMs Cellulomonas massiliensis JC225, a genome-scale metabolic model of Cellulomonas massiliensis JC225: 15 reactions and 13 genes.
The model file names no subsystems; reactions are grouped by the subsystem or pathway that their identifiers have in BiGG, VMH, KEGG or MetaCyc, so a group may be only a fragment of its pathway.

- H+ + 2 Pyruvate → (S)-2-Acetolactate + CO2 in the cytosol. Acetolactate synthase (EC 2.2.1.6), encoded by WP_019137803.1 and WP_019137804.1.
- (R)-2,3-Dihydroxy-3-methylbutanoate + NADP+ ⇌ (S)-2-Acetolactate + H+ + NADPH in the cytosol. Ketol-acid reductoisomerase (2,3-dihydroxy-3-methylbutanoate) (EC 1.1.1.86), encoded by WP_019137802.1.
- (R)-2,3-Dihydroxy-3-methylbutanoate → 3-Methyl-2-oxobutanoate + H2O in the cytosol. Dihydroxy-acid dehydratase (2,3-dihydroxy-3-methylbutanoate) (EC 4.2.1.9), encoded by WP_026075536.1 or WP_026075537.1.
- 3-Methyl-2-oxobutanoate + Acetyl-CoA + H2O → 3-Carboxy-3-hydroxy-4-methylpentanoate + CoA + H+ in the cytosol. 2-isopropylmalate synthase (EC 2.3.3.13), encoded by WP_019136835.1 or WP_019137798.1.
- 2-Isopropylmaleate + H2O ⇌ 3-Carboxy-3-hydroxy-4-methylpentanoate in the cytosol. 2-isopropylmalate hydratase (EC 4.2.1.33), encoded by WP_019136696.1 and WP_019136697.1.
- 2-Oxoglutarate + L-Valine ⇌ 3-Methyl-2-oxobutanoate + L-Glutamate in the cytosol. Valine transaminase (EC 2.6.1.6), encoded by WP_019137047.1 or WP_019137799.1.
- 2-Oxoglutarate + L-Isoleucine ⇌ (S)-3-Methyl-2-oxopentanoate + L-Glutamate in the cytosol. Isoleucine transaminase (EC 2.6.1.42), encoded by WP_019137047.1 or WP_019137799.1.
- 2-Oxoglutarate + L-Leucine ⇌ 4-Methyl-2-oxopentanoate + L-Glutamate in the cytosol. Leucine transaminase (EC 2.6.1.67), encoded by WP_019137047.1 or WP_019137799.1.
- 3-Carboxy-2-hydroxy-4-methylpentanoate + NAD+ → 3-Carboxy-4-methyl-2-oxopentanoate + H+ + NADH in the cytosol. 3-isopropylmalate dehydrogenase (EC 1.1.1.85), encoded by WP_019137800.1.
- 3-Carboxy-4-methyl-2-oxopentanoate + H+ → 4-Methyl-2-oxopentanoate + CO2 in the cytosol. 2-Oxo-4-methyl-3-carboxypentanoate decarboxylation (EC 1.1.1.85), spontaneous (no gene).
- 3-Carboxy-2-hydroxy-4-methylpentanoate ⇌ 2-Isopropylmaleate + H2O in the cytosol. 3-isopropylmalate dehydratase (EC 4.2.1.33), encoded by WP_019136696.1 and WP_019136697.1.
- L-Threonine → 2-Oxobutanoate + Ammonium in the cytosol. L-threonine deaminase (EC 4.3.1.19), encoded by WP_019136288.1.
- 2-Oxobutanoate + H+ + Pyruvate → (S)-2-Aceto-2-hydroxybutanoate + CO2 in the cytosol. 2-aceto-2-hydroxybutanoate synthase (EC 2.2.1.6), no gene assigned.
- (S)-2-Aceto-2-hydroxybutanoate + H+ + NADPH ⇌ (R)-2,3-Dihydroxy-3-methylpentanoate + NADP+ in the cytosol. Ketol-acid reductoisomerase (2-Acetolactate) (EC 1.1.1.86), encoded by WP_019137802.1.
- (R)-2,3-Dihydroxy-3-methylpentanoate → (S)-3-Methyl-2-oxopentanoate + H2O in the cytosol. Dihydroxy-acid dehydratase (2,3-dihydroxy-3-methylpentanoate) (EC 4.2.1.9), encoded by WP_026075537.1.

Subsystem: Valine, leucine, and isoleucine metabolism